Squalene and cholesterol synthesis in Enterococcus faecalis SS 6
Subsystem of AGORA2 Enterococcus faecalis SS 6, a genome-scale metabolic model of Enterococcus faecalis SS 6, version 2.01. It holds 5 reactions and 5 genes.

1. Hydroxymethylglutaryl CoA synthase (HMGCOAS), EC 2.3.3.10
   CoA + H+ + Hydroxymethylglutaryl-CoA <-> Acetoacetyl-CoA + Acetyl-CoA + H2O  (cytosol)
   Genes: UCG_RS10225

2. Mevalonate Kinase (ATP) Cytosol (MEVK1c)
   ATP + (R)-mevalonate -> (R)-5-phosphonatomevalonate(3-) + ADP + H+  (cytosol)
   Genes: UCG_RS07595

3. Phosphomevalonate Kinase, Cytosol (PMEVKc)
   (R)-5-phosphonatomevalonate(3-) + ATP -> (R)-5-Diphosphomevalonate + ADP  (cytosol)
   Genes: UCG_RS07585

4. Diphosphomevalonate Decarboxylase, Cytosol (DPMVDc)
   (R)-5-Diphosphomevalonate + ATP -> ADP + CO2 + Isopentenyl diphosphate + phosphate  (cytosol)
   Genes: UCG_RS07590

5. Isopentenyl-Diphosphate D-Isomerase (IPDDI), EC 5.3.3.2
   Isopentenyl diphosphate <-> Dimethylallyl diphosphate  (cytosol)
   Genes: UCG_RS07580

Genes: UCG_RS07590, UCG_RS10225, UCG_RS07580, UCG_RS07595, UCG_RS07585